Fatty acid activation in an organism or community that the file does not name
Subsystem of 21025 (SBRG/Pseudomonas_putida_GEMs), a genome-scale metabolic model of an organism or community that the file does not name. It holds 7 reactions and 2 genes.
The model file names no subsystems; reactions are grouped by the subsystem or pathway that their identifiers have in BiGG, VMH, KEGG or MetaCyc, so a group may be only a fragment of its pathway.

1. C160 fatty acid activation, EC 6.2.1.3
   ATP + Coenzyme A + Hexadecanoate (n-C16:0) -> AMP + Palmitoyl-CoA (n-C16:0CoA) + Diphosphate  (cytosol)
   Genes: PP_4549 or PP_4550
   MetaNetX MNXR99154

2. fatty acid CoA ligase hexadecenoate, EC 6.2.1.3
   ATP + Coenzyme A + Hexadecenoate (n-C16:1) -> AMP + Hexadecenoyl-CoA (n-C16:1CoA) + Diphosphate  (cytosol)
   Genes: PP_4549 or PP_4550
   MetaNetX MNXR99156

3. C180 fatty acid activation, EC 6.2.1.3
   ATP + Coenzyme A + Octadecanoate (n-C18:0) -> AMP + Diphosphate + Stearoyl-CoA (n-C18:0CoA)  (cytosol)
   Genes: PP_4549 or PP_4550
   MetaNetX MNXR99165

4. fatty acid CoA ligase, EC 6.2.1.3
   ATP + Coenzyme A + Vaccenic acid -> AMP + Diphosphate + Vaccenyl coenzyme A  (cytosol)
   Genes: PP_4549 or PP_4550
   MetaNetX MNXR99170

5. C181 fatty acid activation, EC 6.2.1.3
   ATP + Coenzyme A + Octadecenoate (n-C18:1) -> AMP + Octadecenoyl-CoA (n-C18:1CoA) + Diphosphate  (cytosol)
   Genes: PP_4549 or PP_4550
   MetaNetX MNXR99168

6. fatty acid CoA ligase, EC 6.2.1.3
   ATP + Coenzyme A + Linoleic acid (all cis C18:2) n-6 -> AMP + Linoleic coenzyme A + Diphosphate  (cytosol)
   Genes: PP_4549 or PP_4550

7. fatty acid CoA ligase octanoate, EC 6.2.1.2
   ATP + Coenzyme A + Octanoate (n-C8:0) -> AMP + Octanoyl-CoA (n-C8:0CoA) + Diphosphate  (cytosol)
   Genes: PP_4549 or PP_4550

Genes: PP_4549, PP_4550